One subsystem of Lactobacillus acetotolerans strain UBA4926 (Tjmoutinho/Lactobacillus), a genome-scale metabolic model of Lactobacillus acetotolerans: 11 reactions and 12 genes.
The model file names no subsystems; reactions are grouped by the subsystem or pathway that their identifiers have in BiGG, VMH, KEGG or MetaCyc, so a group may be only a fragment of its pathway.

reaction | equation | compartment | EC | gene rule | PMID
ATP:D-ribose 5-phosphotransferase | ATP + D-Ribose <=> ADP + H+ + ribose-5-phosphate | cytosol | 2.7.1.15 | 1600_._14_._peg_._320 | -
ATP:D-ribose-5-phosphate diphosphotransferase | ATP + ribose-5-phosphate <=> AMP + H+ + PRPP | cytosol | 2.7.6.1 | 1600_._14_._peg_._350 or 1600_._14_._peg_._81 | -
D-Ribose 1,5-phosphomutase | Ribose 1-phosphate <=> ribose-5-phosphate | cytosol | 5.4.2.2, 5.4.2.7 | 1600_._14_._peg_._234 | -
ATP:2-dehydro-3-deoxy-D-gluconate 6-phosphotransferase | ATP + 2-keto-3-deoxygluconate <=> ADP + H+ + 2-Keto-3-deoxy-6-phosphogluconate | cytosol | 2.7.1.178, 2.7.1.45 | 1600_._14_._peg_._212 or 1600_._14_._peg_._224 | -
D-Ribulose-5-phosphate 3-epimerase | D-Ribulose5-phosphate <=> D-Xylulose5-phosphate | cytosol | 5.1.3.1 | 1600_._14_._peg_._6 | -
2-deoxy-D-ribose-5-phosphate acetaldehyde-lyase (D-glyceraldehyde-3-phosphate-forming) | deoxyribose-5-phosphate <=> Acetaldehyde + Glyceraldehyde3-phosphate | cytosol | 4.1.2.4 | 1600_._14_._peg_._193 | -
Sedoheptulose-7-phosphate:D-glyceraldehyde-3-phosphate glycolaldehyde transferase | Glyceraldehyde3-phosphate + Sedoheptulose7-phosphate => ribose-5-phosphate + D-Xylulose5-phosphate | cytosol | 2.2.1.1 | - | -
Deoxyribokinase | ADP + H+ + deoxyribose-5-phosphate <=> ATP + Thyminose | cytosol | 2.7.1.15 | 1600_._14_._peg_._320 | -
ATP:D-Gluconate 6-phosphotransferase | ATP + GLCN <=> ADP + H+ + 6-Phospho-D-gluconate | cytosol | 2.7.1.12 | 1600_._14_._peg_._746 or 1600_._14_._peg_._746 | -
beta-D-Glucose-6-phosphate:NADP+ 1-oxoreductase | NADP + beta-D-Glucose 6-phosphate <=> NADPH + H+ + 6-phospho-D-glucono-1-5-lactone | cytosol | 1.1.1.49 | 1600_._14_._peg_._445 or 1600_._14_._peg_._613 | -
6-Phospho-D-glucono-1,5-lactone lactonohydrolase | H2O + 6-phospho-D-glucono-1-5-lactone => H+ + 6-Phospho-D-gluconate | cytosol | 3.1.1.31 | 1600_._14_._peg_._1457 | -

Subsystem: Pentose phosphate pathway